One subsystem of Path2Models BMID000000140923, a genome-scale metabolic model of Mycobacterium tuberculosis (strain ATCC 25177 / H37Ra): 15 reactions and 20 genes.
The model assigns no subsystems; reactions are grouped by the KEGG pathway of their KEGG reaction, so a group may be only a fragment of its pathway. Arrows are two-way because the pipeline did not curate directions.

1. alpha-D-Glucose 1-phosphate 1,6-phosphomutase, EC 5.4.2.10, 5.4.2.2, 5.4.2.5, 5.4.2.6, 5.4.2.8
   alpha-D-glucose 6-phosphate(2-) <=> alpha-D-glucose 1-phosphate(2-)  (intracellular)
   Genes: MRA_3101 or MetaCyc_GJ8N_3406_MONOMER or MetaCyc_GJ8N_3206_MONOMER

2. UTP:alpha-D-glucose-1-phosphate uridylyltransferase, EC 2.7.7.9
   H(+) + diphosphate(3-) + UDP-D-glucose(2-) <=> H(+) + UTP (3-) + alpha-D-glucose 1-phosphate(2-)  (intracellular)
   Genes: MRA_1000 or MetaCyc_GJ8N_1031_MONOMER

3. UDP-glucose:alpha-D-galactose-1-phosphate uridylyltransferase, EC 2.7.7.12
   alpha-D-galactose 1-phosphate(2-) + UDP-D-glucose(2-) <=> alpha-D-glucose 1-phosphate(2-) + UDP-alpha-D-galactose  (intracellular)
   Genes: MRA_0627 or MRA_0628

4. UDP-glucose 4-epimerase, EC 5.1.3.2
   UDP-D-glucose(2-) <=> UDP-alpha-D-galactose  (intracellular)
   Genes: MRA_0509 or MRA_0543 or MRA_0816 or MRA_3670 or MetaCyc_GJ8N_836_MONOMER

5. UTP:alpha-D-galactose-1-phosphate uridylyltransferase, EC 2.7.7.10
   H(+) + diphosphate(3-) + UDP-alpha-D-galactose <=> H(+) + UTP (3-) + alpha-D-galactose 1-phosphate(2-)  (intracellular)
   Genes: MRA_0627 or MRA_0628

6. ATP:D-galactose 1-phosphotransferase, EC 2.7.1.6
   H(+) + alpha-D-galactose 1-phosphate(2-) + ADP <=> ATP + D-galactopyranose  (intracellular)
   Genes: MRA_0629

7. UTP:D-Tagatose 6-phosphate 1-phosphotransferase, EC 2.7.1.11
   2 H(+) + D-tagatose 1,6-bisphosphate + UDP <=> UTP (3-) + D-tagatofuranose 6-phosphate(2-)  (intracellular)
   Genes: MRA_2044 or MRA_3040

8. ATP:D-tagatose-6-phosphate 1-phosphotransferase, EC 2.7.1.11, 2.7.1.144, 2.7.1.145, 2.7.1.56
   H(+) + D-tagatose 1,6-bisphosphate + ADP <=> ATP + D-tagatofuranose 6-phosphate(2-)  (intracellular)
   Genes: MRA_2044 or MRA_3040

9. CTP:D-Tagatose 6-phosphate 1-phosphotransferase, EC 2.7.1.11
   2 H(+) + D-tagatose 1,6-bisphosphate + CDP <=> CTP(3-) + D-tagatofuranose 6-phosphate(2-)  (intracellular)
   Genes: MRA_2044 or MRA_3040

10. ITP:D-Tagatose 6-phosphate 1-phosphotransferase, EC 2.7.1.11
   2 H(+) + D-tagatose 1,6-bisphosphate + IDP <=> ITP(3-) + D-tagatofuranose 6-phosphate(2-)  (intracellular)
   Genes: MRA_2044 or MRA_3040

11. UDP-D-galactopyranose furanomutase, EC 5.4.99.9
   UDP-alpha-D-galactose <=> UDP-alpha-D-galactofuranose  (intracellular)
   Genes: MetaCyc_GJ8N_3970_MONOMER

12. ATP:alpha-D-glucose 6-phosphotransferase, EC 2.7.1.1, 2.7.1.2
   H(+) + alpha-D-glucose 6-phosphate(2-) + ADP <=> ATP + alpha-D-glucose  (intracellular)
   Genes: MRA_0661 or MRA_2730

13. alpha-D-Glucose 6-phosphate phosphohydrolase, EC 3.1.3.9
   H2O + alpha-D-glucose 6-phosphate(2-) <=> phosphate + alpha-D-glucose  (intracellular)
   Genes: MRA_0661 or MRA_2730

14. sucrose glucohydrolase, EC 3.2.1.10, 3.2.1.20, 3.2.1.26, 3.2.1.48
   sucrose + H2O <=> beta-D-fructofuranose + D-glucopyranose  (intracellular)
   Genes: MRA_2497

15. N-acetyl-D-galactosamine 6-phosphate amidohydrolase, EC 3.5.1.25
   H2O + N-acetyl-D-galactosamine 6-phosphate <=> acetate + D-galactosamine 6-phosphate  (intracellular)
   Genes: MetaCyc_GJ8N_3482_MONOMER

Subsystem: Galactose metabolism